Methanothermobacter_A_sp_ (MetabioinfomicsLab/Sanguineti_2025_code): fatty acid alpha-oxidation I (plants)
Organism: an organism or community that the file does not name
4 reactions and 1 gene.

1. 2,5-dioxopentanoate:NADP+ 5-oxidoreductase, EC 1.2.1.26
   H2O + NADP + 2,5-Dioxopentanoate ⇌ 2 H+ + NADPH + 2-Oxoglutarate  (cytosol)
   Genes: mca_mca_bin_63425_contig_75396_1886_3250

2. 3-aminopropanal:NAD+ oxidoreductase, EC 1.2.1.19, 1.5.1.35
   2 H+ + NADH + beta-Alanine ⇌ H2O + NAD + 3-Aminopropanal  (cytosol)
   Genes: mca_mca_bin_63425_contig_75396_1886_3250

3. 4-aminobutanal:NAD+ 1-oxidoreductase, EC 1.2.1.19, 1.5.1.35
   H2O + NAD + 4-Aminobutanal → 2 H+ + NADH + GABA  (cytosol)
   Genes: mca_mca_bin_63425_contig_75396_1886_3250

4. 4-Trimethylammoniobutanal:NAD+ 1-oxidoreductase, EC 1.2.1.47
   H2O + NAD + 4-Trimethylammoniobutanal ⇌ 2 H+ + NADH + gamma-butyrobetaine  (cytosol)
   Genes: mca_mca_bin_63425_contig_75396_1886_3250